modelKMX_PHO (edkerk/pcSecYeastSpecies): Reactions with no subsystem (part 35 of 106)
Organism: an organism or community that the file does not name
17128 reactions and 738 genes.

7589. KLMA 70313 OG M1 M8 GNG G4 GLOG Golgi O linked manosylation II sec Mnn1p complex
   4 GDP-alpha-D-mannose[Golgi] + KLMA 70313 OG M1 M8 GNG G4 GOG G1[Golgi] → 4 GDP[Golgi] + KLMA 70313 OG M1 M8 GNG G4 GOG G2[Golgi]  (Golgi)

7590. KLMA_70313_OG_M1_M8_GNG_G4_GOG_G2 Mature
   KLMA 70313 OG M1 M8 GNG G4 GOG G2[Golgi] → KLMA 70313 OG M1 M8 GNG G4 GOG G2 mature[Golgi]  (Golgi)

7591. KLMA_70339 folding into m
   KLMA 70339 peptide → KLMA 70339 folding  (mitochondrion)

7592. KLMA_70339 Misfolding
   KLMA 70339 folding → KLMA 70339 misfolding  (mitochondrion)

7593. KLMA_70339 Misfolding
   KLMA 70339 misfolding → KLMA 70339 subunit  (mitochondrion)

7594. KLMA_70354_ERAD2B
   KLMA_70354_misf → KLMA_70354_misf_G1  (endoplasmic reticulum)

7595. KLMA_70354_ER no real function3
   KLMA_70354_misf_G1 → KLMA_70354_misf_G2  (endoplasmic reticulum)

7596. KLMA_70354_ER no real function4
   KLMA_70354_misf_G2 → KLMA_70354_misf_G3  (endoplasmic reticulum)

7597. KLMA 70354 GPImisfoldII
   KLMA_70354_misf_G3 → KLMA_70354_misf_G4  (endoplasmic reticulum)

7598. KLMA_70354_Survaliancecplx formation of misfoled protein_Yos9p_Hrd3p_Hrd1p_Usa1p_Der1p
   KLMA_70354_misf_G4 → KLMA_70354_misf_G5  (endoplasmic reticulum)

7599. KLMA 70354 ERAD sec Dsk2p Rad23p Uba1p complex
   KLMA 70354 misf G6 → KLMA 70354 misfolding  (cytoplasm)

7600. KLMA_70354_degradation_misfolding_c
   KLMA 70354 misfolding → KLMA 70354 subunit  (cytoplasm)

7601. r_KLMA_70354_subunit_degradation
   396 ATP + 396 H2O + KLMA 70354 subunit → 396 H+ + 396 ADP + 396 phosphate + 33 L-glycine + 20 L-serine + 8 L-glutamate + 10 L-glutamine + 14 L-aspartate + 36 L-alanine + 11 L-asparagine + 16 L-arginine + 13 L-threonine + 2 L-cysteine + 3 L-tryptophan + 12 L-methionine + 27 L-leucine + 19 L-valine + 15 L-isoleucine + 26 L-lysine + 5 L-proline + 23 L-phenylalanine + 13 L-tyrosine  (cytoplasm)

7602. KLMA_70354_cycle_accumulation
   KLMA_70354_misf → KLMA_70354_misf2  (endoplasmic reticulum)

7603. KLMA_70354 Mature
   KLMA_70354[Golgi] → KLMA 70354 mature[Golgi]  (Golgi)

7604. KLMA_70359 folding into m
   KLMA 70359 peptide → KLMA 70359 folding  (mitochondrion)

7605. KLMA_70359 Misfolding
   KLMA 70359 folding → KLMA 70359 misfolding  (mitochondrion)

7606. KLMA_70359 Misfolding
   KLMA 70359 misfolding → KLMA 70359 subunit  (mitochondrion)

7607. KLMA 70377 M9 ERAD2B
   KLMA_70377_M9_misf → KLMA_70377_M9_misf_G1  (endoplasmic reticulum)

7608. KLMA 70377 M9 GPImisfoldII
   KLMA_70377_M9_misf_G3 → KLMA_70377_M9_misf_G4  (endoplasmic reticulum)

7609. KLMA 70377 M9 sec Cue1p Ubc6p Ubc7p Hrd1p Hrd3p Der1p complex
   KLMA_70377_M9_misf_G4 → KLMA_70377_M9_misf_G5  (endoplasmic reticulum)

7610. KLMA 70377 M9 ERADM2 sec Cue1p Ubc6p Ubc7p Doa10p complex
   KLMA_70377_M9_misf_G4 → KLMA_70377_M9_misf_G5  (endoplasmic reticulum)

7611. KLMA_70377_degradation_misfolding_c
   KLMA 70377 misfolding → KLMA 70377 subunit  (cytoplasm)

7612. r_KLMA_70377_subunit_degradation
   682 ATP + 682 H2O + KLMA 70377 subunit → 682 H+ + 682 ADP + 682 phosphate + 39 L-glycine + 42 L-serine + 32 L-glutamate + 20 L-glutamine + 39 L-aspartate + 46 L-alanine + 19 L-asparagine + 20 L-arginine + 34 L-threonine + 3 L-cysteine + 4 L-tryptophan + 15 L-methionine + 47 L-leucine + 31 L-valine + 35 L-isoleucine + 30 L-lysine + 16 L-proline + 16 L-histidine + 20 L-phenylalanine + 18 L-tyrosine  (cytoplasm)

7613. KLMA 70377 M9 cycle accumulation
   KLMA_70377_M9_misf → KLMA_70377_M9_misf2  (endoplasmic reticulum)

7614. KLMA 70377 M8 GLNG Golgi N linked glycosylation I sec Och1p complex
   3 GDP-alpha-D-mannose[Golgi] + KLMA 70377 M8[Golgi] → 3 GDP[Golgi] + KLMA 70377 M8 GNG G1[Golgi]  (Golgi)

7615. KLMA 70377 M8 GLNG Golgi N linked glycosylation II sec MPOLI complex
   3 GDP-alpha-D-mannose[Golgi] + KLMA 70377 M8 GNG G1[Golgi] → 3 GDP[Golgi] + KLMA 70377 M8 GNG G2[Golgi]  (Golgi)

7616. KLMA 70377 M8 GLNG Golgi N linked glycosylation III sec MPoLII complex
   23.4 GDP-alpha-D-mannose[Golgi] + KLMA 70377 M8 GNG G2[Golgi] → 23.4 GDP[Golgi] + KLMA 70377 M8 GNG G3[Golgi]  (Golgi)

7617. KLMA 70377 M8 GLNG Golgi N linked glycosylation II sec Mnn1p Mnn2p Mnn5p complex
   3 GDP-alpha-D-mannose[Golgi] + KLMA 70377 M8 GNG G3[Golgi] → 3 GDP[Golgi] + KLMA 70377 M8 GNG G4[Golgi]  (Golgi)

7618. KLMA_70377_M8_GNG_G4 Mature
   KLMA 70377 M8 GNG G4[Golgi] → KLMA 70377 M8 GNG G4 mature[Golgi]  (Golgi)

7619. KLMA_70377_M8_GNG_G4_mature_GLER3_final demand
   KLMA_70377_mature → KLMA_70377_folding  (endoplasmic reticulum)

7620. KLMA_70381_ERAD2B
   KLMA_70381_misf → KLMA_70381_misf_G1  (endoplasmic reticulum)

7621. KLMA_70381_ER no real function3
   KLMA_70381_misf_G1 → KLMA_70381_misf_G2  (endoplasmic reticulum)

7622. KLMA_70381_ER no real function4
   KLMA_70381_misf_G2 → KLMA_70381_misf_G3  (endoplasmic reticulum)

7623. KLMA 70381 GPImisfoldII
   KLMA_70381_misf_G3 → KLMA_70381_misf_G4  (endoplasmic reticulum)

7624. KLMA_70381_Survaliancecplx formation of misfoled protein_Yos9p_Hrd3p_Hrd1p_Usa1p_Der1p
   KLMA_70381_misf_G4 → KLMA_70381_misf_G5  (endoplasmic reticulum)

7625. KLMA 70381 ERAD sec Dsk2p Rad23p Uba1p complex
   KLMA 70381 misf G6 → KLMA 70381 misfolding  (cytoplasm)

7626. KLMA_70381_degradation_misfolding_c
   KLMA 70381 misfolding → KLMA 70381 subunit  (cytoplasm)

7627. r_KLMA_70381_subunit_degradation
   822 ATP + 822 H2O + KLMA 70381 subunit → 822 H+ + 822 ADP + 822 phosphate + 41 L-glycine + 46 L-serine + 34 L-glutamate + 21 L-glutamine + 24 L-aspartate + 49 L-alanine + 33 L-asparagine + 19 L-arginine + 34 L-threonine + 11 L-cysteine + 11 L-tryptophan + 18 L-methionine + 54 L-leucine + 44 L-valine + 45 L-isoleucine + 34 L-lysine + 28 L-proline + 13 L-histidine + 46 L-phenylalanine + 29 L-tyrosine  (cytoplasm)

7628. KLMA_70381_cycle_accumulation
   KLMA_70381_misf → KLMA_70381_misf2  (endoplasmic reticulum)

7629. KLMA_70381 Mature
   KLMA_70381[Golgi] → KLMA 70381 mature[Golgi]  (Golgi)

7630. KLMA_70382_ERAD2B
   KLMA_70382_misf → KLMA_70382_misf_G1  (endoplasmic reticulum)

7631. KLMA_70382_ER no real function3
   KLMA_70382_misf_G1 → KLMA_70382_misf_G2  (endoplasmic reticulum)

7632. KLMA_70382_ER no real function4
   KLMA_70382_misf_G2 → KLMA_70382_misf_G3  (endoplasmic reticulum)

7633. KLMA 70382 GPImisfoldII
   KLMA_70382_misf_G3 → KLMA_70382_misf_G4  (endoplasmic reticulum)

7634. KLMA_70382_Survaliancecplx formation of misfoled protein_Yos9p_Hrd3p_Hrd1p_Usa1p_Der1p
   KLMA_70382_misf_G4 → KLMA_70382_misf_G5  (endoplasmic reticulum)

7635. KLMA 70382 ERAD sec Dsk2p Rad23p Uba1p complex
   KLMA 70382 misf G6 → KLMA 70382 misfolding  (cytoplasm)

7636. KLMA_70382_degradation_misfolding_c
   KLMA 70382 misfolding → KLMA 70382 subunit  (cytoplasm)

7637. r_KLMA_70382_subunit_degradation
   819 ATP + 819 H2O + KLMA 70382 subunit → 819 H+ + 819 ADP + 819 phosphate + 37 L-glycine + 48 L-serine + 33 L-glutamate + 21 L-glutamine + 22 L-aspartate + 54 L-alanine + 33 L-asparagine + 16 L-arginine + 31 L-threonine + 11 L-cysteine + 11 L-tryptophan + 17 L-methionine + 53 L-leucine + 43 L-valine + 50 L-isoleucine + 34 L-lysine + 28 L-proline + 13 L-histidine + 45 L-phenylalanine + 31 L-tyrosine  (cytoplasm)

7638. KLMA_70382_cycle_accumulation
   KLMA_70382_misf → KLMA_70382_misf2  (endoplasmic reticulum)

7639. KLMA_70382 Mature
   KLMA_70382[Golgi] → KLMA 70382 mature[Golgi]  (Golgi)

7640. KLMA_70383_ERAD2B
   KLMA_70383_misf → KLMA_70383_misf_G1  (endoplasmic reticulum)

7641. KLMA_70383_ER no real function3
   KLMA_70383_misf_G1 → KLMA_70383_misf_G2  (endoplasmic reticulum)

7642. KLMA_70383_ER no real function4
   KLMA_70383_misf_G2 → KLMA_70383_misf_G3  (endoplasmic reticulum)

7643. KLMA 70383 GPImisfoldII
   KLMA_70383_misf_G3 → KLMA_70383_misf_G4  (endoplasmic reticulum)

7644. KLMA_70383_Survaliancecplx formation of misfoled protein_Yos9p_Hrd3p_Hrd1p_Usa1p_Der1p
   KLMA_70383_misf_G4 → KLMA_70383_misf_G5  (endoplasmic reticulum)

7645. KLMA 70383 ERAD sec Dsk2p Rad23p Uba1p complex
   KLMA 70383 misf G6 → KLMA 70383 misfolding  (cytoplasm)

7646. KLMA_70383_degradation_misfolding_c
   KLMA 70383 misfolding → KLMA 70383 subunit  (cytoplasm)

7647. r_KLMA_70383_subunit_degradation
   822 ATP + 822 H2O + KLMA 70383 subunit → 822 H+ + 822 ADP + 822 phosphate + 38 L-glycine + 51 L-serine + 33 L-glutamate + 18 L-glutamine + 24 L-aspartate + 50 L-alanine + 31 L-asparagine + 18 L-arginine + 35 L-threonine + 11 L-cysteine + 11 L-tryptophan + 17 L-methionine + 47 L-leucine + 46 L-valine + 51 L-isoleucine + 33 L-lysine + 28 L-proline + 15 L-histidine + 46 L-phenylalanine + 31 L-tyrosine  (cytoplasm)

7648. KLMA_70383_cycle_accumulation
   KLMA_70383_misf → KLMA_70383_misf2  (endoplasmic reticulum)

7649. KLMA_70383 Mature
   KLMA_70383[Golgi] → KLMA 70383 mature[Golgi]  (Golgi)

7650. KLMA_70384_ERAD2B
   KLMA_70384_misf → KLMA_70384_misf_G1  (endoplasmic reticulum)

7651. KLMA_70384_ER no real function3
   KLMA_70384_misf_G1 → KLMA_70384_misf_G2  (endoplasmic reticulum)

7652. KLMA_70384_ER no real function4
   KLMA_70384_misf_G2 → KLMA_70384_misf_G3  (endoplasmic reticulum)

7653. KLMA 70384 GPImisfoldII
   KLMA_70384_misf_G3 → KLMA_70384_misf_G4  (endoplasmic reticulum)

7654. KLMA_70384_Survaliancecplx formation of misfoled protein_Yos9p_Hrd3p_Hrd1p_Usa1p_Der1p
   KLMA_70384_misf_G4 → KLMA_70384_misf_G5  (endoplasmic reticulum)

7655. KLMA 70384 ERAD sec Dsk2p Rad23p Uba1p complex
   KLMA 70384 misf G6 → KLMA 70384 misfolding  (cytoplasm)

7656. KLMA_70384_degradation_misfolding_c
   KLMA 70384 misfolding → KLMA 70384 subunit  (cytoplasm)

7657. r_KLMA_70384_subunit_degradation
   751 ATP + 751 H2O + KLMA 70384 subunit → 751 H+ + 751 ADP + 751 phosphate + 50 L-glycine + 61 L-serine + 18 L-glutamate + 16 L-glutamine + 27 L-aspartate + 48 L-alanine + 19 L-asparagine + 15 L-arginine + 30 L-threonine + 9 L-cysteine + 17 L-tryptophan + 21 L-methionine + 52 L-leucine + 48 L-valine + 51 L-isoleucine + 20 L-lysine + 21 L-proline + 5 L-histidine + 35 L-phenylalanine + 16 L-tyrosine  (cytoplasm)

7658. KLMA_70384_cycle_accumulation
   KLMA_70384_misf → KLMA_70384_misf2  (endoplasmic reticulum)

7659. KLMA_70384 Mature
   KLMA_70384[Golgi] → KLMA 70384 mature[Golgi]  (Golgi)

7660. KLMA_70424 folding into vm
   KLMA_70424_peptide → KLMA_70424_folding  (vacuolar membrane)

7661. KLMA_70424 Misfolding
   KLMA_70424_folding → KLMA_70424_misfolding  (vacuolar membrane)

7662. KLMA_70424 Misfolding
   KLMA_70424_misfolding → KLMA_70424_subunit  (vacuolar membrane)

7663. KLMA_70426 folding into p
   KLMA 70426 peptide → KLMA 70426 folding  (peroxisome)

7664. KLMA_70426 Misfolding
   KLMA 70426 folding → KLMA 70426 misfolding  (peroxisome)

7665. KLMA_70426 Misfolding
   KLMA 70426 misfolding → KLMA 70426 subunit  (peroxisome)

7666. KLMA 70427 M9 ERAD2B
   KLMA_70427_M9_misf → KLMA_70427_M9_misf_G1  (endoplasmic reticulum)

7667. KLMA 70427 M9 GPImisfoldII
   KLMA_70427_M9_misf_G3 → KLMA_70427_M9_misf_G4  (endoplasmic reticulum)

7668. KLMA_70427_M9_Survaliancecplx formation of misfoled protein_Yos9p_Hrd3p_Hrd1p_Usa1p_Der1p
   KLMA_70427_M9_misf_G4 → KLMA_70427_M9_misf_G5  (endoplasmic reticulum)

7669. KLMA_70427_degradation_misfolding_c
   KLMA 70427 misfolding → KLMA 70427 subunit  (cytoplasm)

7670. r_KLMA_70427_subunit_degradation
   473 ATP + 473 H2O + KLMA 70427 subunit → 473 H+ + 473 ADP + 473 phosphate + 20 L-glycine + 25 L-serine + 29 L-glutamate + 13 L-glutamine + 24 L-aspartate + 11 L-alanine + 20 L-asparagine + 18 L-arginine + 19 L-threonine + 7 L-cysteine + 7 L-tryptophan + 10 L-methionine + 26 L-leucine + 18 L-valine + 18 L-isoleucine + 14 L-lysine + 23 L-proline + 15 L-histidine + 25 L-phenylalanine + 23 L-tyrosine  (cytoplasm)

7671. KLMA 70427 M9 cycle accumulation
   KLMA_70427_M9_misf → KLMA_70427_M9_misf2  (endoplasmic reticulum)

7672. KLMA 70427 M8 GLNG Golgi N linked glycosylation I sec Och1p complex
   3 GDP-alpha-D-mannose[Golgi] + KLMA 70427 M8[Golgi] → 3 GDP[Golgi] + KLMA 70427 M8 GNG G1[Golgi]  (Golgi)

7673. KLMA 70427 M8 GLNG Golgi N linked glycosylation II sec MPOLI complex
   3 GDP-alpha-D-mannose[Golgi] + KLMA 70427 M8 GNG G1[Golgi] → 3 GDP[Golgi] + KLMA 70427 M8 GNG G2[Golgi]  (Golgi)

7674. KLMA 70427 M8 GLNG Golgi N linked glycosylation III sec MPoLII complex
   23.4 GDP-alpha-D-mannose[Golgi] + KLMA 70427 M8 GNG G2[Golgi] → 23.4 GDP[Golgi] + KLMA 70427 M8 GNG G3[Golgi]  (Golgi)

7675. KLMA 70427 M8 GLNG Golgi N linked glycosylation II sec Mnn1p Mnn2p Mnn5p complex
   3 GDP-alpha-D-mannose[Golgi] + KLMA 70427 M8 GNG G3[Golgi] → 3 GDP[Golgi] + KLMA 70427 M8 GNG G4[Golgi]  (Golgi)

7676. KLMA_70427_M8_GNG_G4 Mature
   KLMA 70427 M8 GNG G4[Golgi] → KLMA 70427 M8 GNG G4 mature[Golgi]  (Golgi)

7677. KLMA 70427 M8 GNG G4 mature transportFromGolgiToOthercompartment
   KLMA 70427 M8 GNG G4 mature[Golgi] → KLMA 70427 folding[Golgi]  (Golgi)

7678. KLMA_70429 folding into m
   KLMA 70429 peptide → KLMA 70429 folding  (mitochondrion)

7679. KLMA_70429 Misfolding
   KLMA 70429 folding → KLMA 70429 misfolding  (mitochondrion)

7680. KLMA_70429 Misfolding
   KLMA 70429 misfolding → KLMA 70429 subunit  (mitochondrion)

7681. KLMA_70436_ERAD2B
   KLMA_70436_misf → KLMA_70436_misf_G1  (endoplasmic reticulum)

7682. KLMA_70436_ER no real function3
   KLMA_70436_misf_G1 → KLMA_70436_misf_G2  (endoplasmic reticulum)

7683. KLMA_70436_ER no real function4
   KLMA_70436_misf_G2 → KLMA_70436_misf_G3  (endoplasmic reticulum)

7684. KLMA 70436 GPImisfoldII
   KLMA_70436_misf_G3 → KLMA_70436_misf_G4  (endoplasmic reticulum)

7685. KLMA_70436_Survaliancecplx formation of misfoled protein_Yos9p_Hrd3p_Hrd1p_Usa1p_Der1p
   KLMA_70436_misf_G4 → KLMA_70436_misf_G5  (endoplasmic reticulum)

7686. KLMA 70436 ERAD sec Dsk2p Rad23p Uba1p complex
   KLMA 70436 misf G6 → KLMA 70436 misfolding  (cytoplasm)

7687. KLMA_70436_degradation_misfolding_c
   KLMA 70436 misfolding → KLMA 70436 subunit  (cytoplasm)

7688. r_KLMA_70436_subunit_degradation
   917 ATP + 917 H2O + KLMA 70436 subunit → 917 H+ + 917 ADP + 917 phosphate + 43 L-glycine + 74 L-serine + 32 L-glutamate + 14 L-glutamine + 24 L-aspartate + 49 L-alanine + 25 L-asparagine + 30 L-arginine + 45 L-threonine + 10 L-cysteine + 4 L-tryptophan + 20 L-methionine + 80 L-leucine + 55 L-valine + 57 L-isoleucine + 36 L-lysine + 31 L-proline + 20 L-histidine + 33 L-phenylalanine + 25 L-tyrosine  (cytoplasm)

7689. KLMA_70436_cycle_accumulation
   KLMA_70436_misf → KLMA_70436_misf2  (endoplasmic reticulum)

7690. KLMA_70436 Mature
   KLMA_70436[Golgi] → KLMA 70436 mature[Golgi]  (Golgi)

7691. KLMA_70443 folding into m
   KLMA 70443 peptide → KLMA 70443 folding  (mitochondrion)

7692. KLMA_70443 Misfolding
   KLMA 70443 folding → KLMA 70443 misfolding  (mitochondrion)

7693. KLMA_70443 Misfolding
   KLMA 70443 misfolding → KLMA 70443 subunit  (mitochondrion)

7694. KLMA_70444 folding into m
   KLMA 70444 peptide → KLMA 70444 folding  (mitochondrion)

7695. KLMA_70444 Misfolding
   KLMA 70444 folding → KLMA 70444 misfolding  (mitochondrion)

7696. KLMA_70444 Misfolding
   KLMA 70444 misfolding → KLMA 70444 subunit  (mitochondrion)

7697. KLMA_70448 folding into n
   KLMA 70448 peptide → KLMA 70448 folding  (nucleus)

7698. KLMA_70448 Misfolding
   KLMA 70448 folding → KLMA 70448 misfolding  (nucleus)

7699. KLMA_70448 Misfolding
   KLMA 70448 misfolding → KLMA 70448 subunit  (nucleus)

7700. KLMA_70455_ERAD2B
   KLMA_70455_misf → KLMA_70455_misf_G1  (endoplasmic reticulum)

7701. KLMA_70455_ER no real function3
   KLMA_70455_misf_G1 → KLMA_70455_misf_G2  (endoplasmic reticulum)

7702. KLMA_70455_ER no real function4
   KLMA_70455_misf_G2 → KLMA_70455_misf_G3  (endoplasmic reticulum)

7703. KLMA 70455 GPImisfoldII
   KLMA_70455_misf_G3 → KLMA_70455_misf_G4  (endoplasmic reticulum)

7704. KLMA_70455_Survaliancecplx formation of misfoled protein_Yos9p_Hrd3p_Hrd1p_Usa1p_Der1p
   KLMA_70455_misf_G4 → KLMA_70455_misf_G5  (endoplasmic reticulum)

7705. KLMA 70455 ERAD sec Dsk2p Rad23p Uba1p complex
   KLMA 70455 misf G6 → KLMA 70455 misfolding  (cytoplasm)

7706. KLMA_70455_degradation_misfolding_c
   KLMA 70455 misfolding → KLMA 70455 subunit  (cytoplasm)

7707. r_KLMA_70455_subunit_degradation
   356 ATP + 356 H2O + KLMA 70455 subunit → 356 H+ + 356 ADP + 356 phosphate + 28 L-glycine + 21 L-serine + 13 L-glutamate + 6 L-glutamine + 8 L-aspartate + 26 L-alanine + 9 L-asparagine + 6 L-arginine + 19 L-threonine + L-cysteine + 4 L-tryptophan + 7 L-methionine + 30 L-leucine + 20 L-valine + 10 L-isoleucine + 9 L-lysine + 13 L-proline + 8 L-histidine + 30 L-phenylalanine + 7 L-tyrosine  (cytoplasm)

7708. KLMA_70455_cycle_accumulation
   KLMA_70455_misf → KLMA_70455_misf2  (endoplasmic reticulum)

7709. KLMA_70455 Mature
   KLMA_70455[Golgi] → KLMA 70455 mature[Golgi]  (Golgi)

7710. KLMA 70456 M9 ERAD2B
   KLMA_70456_M9_misf → KLMA_70456_M9_misf_G1  (endoplasmic reticulum)

7711. KLMA 70456 M9 GPImisfoldII
   KLMA_70456_M9_misf_G3 → KLMA_70456_M9_misf_G4  (endoplasmic reticulum)

7712. KLMA_70456_M9_Survaliancecplx formation of misfoled protein_Yos9p_Hrd3p_Hrd1p_Usa1p_Der1p
   KLMA_70456_M9_misf_G4 → KLMA_70456_M9_misf_G5  (endoplasmic reticulum)

7713. KLMA_70456_degradation_misfolding_c
   KLMA 70456 misfolding → KLMA 70456 subunit  (cytoplasm)

7714. r_KLMA_70456_subunit_degradation
   924 ATP + 924 H2O + KLMA 70456 subunit → 924 H+ + 924 ADP + 924 phosphate + 37 L-glycine + 54 L-serine + 34 L-glutamate + 19 L-glutamine + 39 L-aspartate + 41 L-alanine + 36 L-asparagine + 33 L-arginine + 46 L-threonine + 12 L-cysteine + 22 L-tryptophan + 13 L-methionine + 61 L-leucine + 39 L-valine + 56 L-isoleucine + 44 L-lysine + 31 L-proline + 15 L-histidine + 42 L-phenylalanine + 38 L-tyrosine  (cytoplasm)

7715. KLMA 70456 M9 cycle accumulation
   KLMA_70456_M9_misf → KLMA_70456_M9_misf2  (endoplasmic reticulum)

7716. KLMA 70456 M8 GLNG Golgi N linked glycosylation I sec Och1p complex
   5 GDP-alpha-D-mannose[Golgi] + KLMA 70456 M8[Golgi] → 5 GDP[Golgi] + KLMA 70456 M8 GNG G1[Golgi]  (Golgi)

7717. KLMA 70456 M8 GLNG Golgi N linked glycosylation II sec MPOLI complex
   5 GDP-alpha-D-mannose[Golgi] + KLMA 70456 M8 GNG G1[Golgi] → 5 GDP[Golgi] + KLMA 70456 M8 GNG G2[Golgi]  (Golgi)

7718. KLMA 70456 M8 GLNG Golgi N linked glycosylation III sec MPoLII complex
   39 GDP-alpha-D-mannose[Golgi] + KLMA 70456 M8 GNG G2[Golgi] → 39 GDP[Golgi] + KLMA 70456 M8 GNG G3[Golgi]  (Golgi)

7719. KLMA 70456 M8 GLNG Golgi N linked glycosylation II sec Mnn1p Mnn2p Mnn5p complex
   5 GDP-alpha-D-mannose[Golgi] + KLMA 70456 M8 GNG G3[Golgi] → 5 GDP[Golgi] + KLMA 70456 M8 GNG G4[Golgi]  (Golgi)

7720. KLMA_70456_M8_GNG_G4 Mature
   KLMA 70456 M8 GNG G4[Golgi] → KLMA 70456 M8 GNG G4 mature[Golgi]  (Golgi)

7721. KLMA_70459_ERAD2B
   KLMA_70459_misf → KLMA_70459_misf_G1  (endoplasmic reticulum)

7722. KLMA_70459_ER no real function3
   KLMA_70459_misf_G1 → KLMA_70459_misf_G2  (endoplasmic reticulum)

7723. KLMA_70459_ER no real function4
   KLMA_70459_misf_G2 → KLMA_70459_misf_G3  (endoplasmic reticulum)

7724. KLMA 70459 GPImisfoldII
   KLMA_70459_misf_G3 → KLMA_70459_misf_G4  (endoplasmic reticulum)

7725. KLMA_70459_Survaliancecplx formation of misfoled protein_Yos9p_Hrd3p_Hrd1p_Usa1p_Der1p
   KLMA_70459_misf_G4 → KLMA_70459_misf_G5  (endoplasmic reticulum)

7726. KLMA 70459 ERAD sec Dsk2p Rad23p Uba1p complex
   KLMA 70459 misf G6 → KLMA 70459 misfolding  (cytoplasm)

7727. KLMA_70459_degradation_misfolding_c
   KLMA 70459 misfolding → KLMA 70459 subunit  (cytoplasm)

7728. r_KLMA_70459_subunit_degradation
   594 ATP + 594 H2O + KLMA 70459 subunit → 594 H+ + 594 ADP + 594 phosphate + 49 L-glycine + 32 L-serine + 10 L-glutamate + 11 L-glutamine + 13 L-aspartate + 44 L-alanine + 14 L-asparagine + 15 L-arginine + 23 L-threonine + 11 L-cysteine + 11 L-tryptophan + 6 L-methionine + 51 L-leucine + 34 L-valine + 51 L-isoleucine + 20 L-lysine + 10 L-proline + 7 L-histidine + 29 L-phenylalanine + 17 L-tyrosine  (cytoplasm)

7729. KLMA_70459_cycle_accumulation
   KLMA_70459_misf → KLMA_70459_misf2  (endoplasmic reticulum)

7730. KLMA_70459 Mature
   KLMA_70459[Golgi] → KLMA 70459 mature[Golgi]  (Golgi)

7731. KLMA_70462_ERAD2B
   KLMA_70462_misf → KLMA_70462_misf_G1  (endoplasmic reticulum)

7732. KLMA_70462_ER no real function3
   KLMA_70462_misf_G1 → KLMA_70462_misf_G2  (endoplasmic reticulum)

7733. KLMA_70462_ER no real function4
   KLMA_70462_misf_G2 → KLMA_70462_misf_G3  (endoplasmic reticulum)

7734. KLMA 70462 GPImisfoldII
   KLMA_70462_misf_G3 → KLMA_70462_misf_G4  (endoplasmic reticulum)

7735. KLMA_70462_Survaliancecplx formation of misfoled protein_Yos9p_Hrd3p_Hrd1p_Usa1p_Der1p
   KLMA_70462_misf_G4 → KLMA_70462_misf_G5  (endoplasmic reticulum)

7736. KLMA 70462 ERAD sec Dsk2p Rad23p Uba1p complex
   KLMA 70462 misf G6 → KLMA 70462 misfolding  (cytoplasm)

7737. KLMA_70462_degradation_misfolding_c
   KLMA 70462 misfolding → KLMA 70462 subunit  (cytoplasm)

7738. r_KLMA_70462_subunit_degradation
   674 ATP + 674 H2O + KLMA 70462 subunit → 674 H+ + 674 ADP + 674 phosphate + 49 L-glycine + 45 L-serine + 19 L-glutamate + 7 L-glutamine + 13 L-aspartate + 50 L-alanine + 25 L-asparagine + 17 L-arginine + 30 L-threonine + 13 L-cysteine + 15 L-tryptophan + 19 L-methionine + 46 L-leucine + 39 L-valine + 33 L-isoleucine + 15 L-lysine + 16 L-proline + 8 L-histidine + 37 L-phenylalanine + 24 L-tyrosine  (cytoplasm)

7739. KLMA_70462_cycle_accumulation
   KLMA_70462_misf → KLMA_70462_misf2  (endoplasmic reticulum)

7740. KLMA_70462 Mature
   KLMA_70462[Golgi] → KLMA 70462 mature[Golgi]  (Golgi)

7741. KLMA 80005 M9 ERAD2B
   KLMA_80005_M9_misf → KLMA_80005_M9_misf_G1  (endoplasmic reticulum)

7742. KLMA 80005 M9 GPImisfoldII
   KLMA_80005_M9_misf_G3 → KLMA_80005_M9_misf_G4  (endoplasmic reticulum)

7743. KLMA_80005_M9_Survaliancecplx formation of misfoled protein_Yos9p_Hrd3p_Hrd1p_Usa1p_Der1p
   KLMA_80005_M9_misf_G4 → KLMA_80005_M9_misf_G5  (endoplasmic reticulum)

7744. KLMA_80005_degradation_misfolding_c
   KLMA 80005 misfolding → KLMA 80005 subunit  (cytoplasm)

7745. r_KLMA_80005_subunit_degradation
   564 ATP + 564 H2O + KLMA 80005 subunit → 564 H+ + 564 ADP + 564 phosphate + 29 L-glycine + 33 L-serine + 21 L-glutamate + 11 L-glutamine + 10 L-aspartate + 40 L-alanine + 24 L-asparagine + 19 L-arginine + 20 L-threonine + 8 L-cysteine + 7 L-tryptophan + 15 L-methionine + 34 L-leucine + 42 L-valine + 26 L-isoleucine + 21 L-lysine + 18 L-proline + 7 L-histidine + 33 L-phenylalanine + 17 L-tyrosine  (cytoplasm)

7746. KLMA 80005 M9 cycle accumulation
   KLMA_80005_M9_misf → KLMA_80005_M9_misf2  (endoplasmic reticulum)

7747. KLMA 80005 M8 GLNG Golgi N linked glycosylation I sec Och1p complex
   GDP-alpha-D-mannose[Golgi] + KLMA 80005 M8[Golgi] → GDP[Golgi] + KLMA 80005 M8 GNG G1[Golgi]  (Golgi)

7748. KLMA 80005 M8 GLNG Golgi N linked glycosylation II sec MPOLI complex
   GDP-alpha-D-mannose[Golgi] + KLMA 80005 M8 GNG G1[Golgi] → GDP[Golgi] + KLMA 80005 M8 GNG G2[Golgi]  (Golgi)

7749. KLMA 80005 M8 GLNG Golgi N linked glycosylation III sec MPoLII complex
   7.8 GDP-alpha-D-mannose[Golgi] + KLMA 80005 M8 GNG G2[Golgi] → 7.8 GDP[Golgi] + KLMA 80005 M8 GNG G3[Golgi]  (Golgi)

7750. KLMA 80005 M8 GLNG Golgi N linked glycosylation II sec Mnn1p Mnn2p Mnn5p complex
   GDP-alpha-D-mannose[Golgi] + KLMA 80005 M8 GNG G3[Golgi] → GDP[Golgi] + KLMA 80005 M8 GNG G4[Golgi]  (Golgi)

7751. KLMA_80005_M8_GNG_G4 Mature
   KLMA 80005 M8 GNG G4[Golgi] → KLMA 80005 M8 GNG G4 mature[Golgi]  (Golgi)

7752. KLMA_80006_ERAD2B
   KLMA_80006_misf → KLMA_80006_misf_G1  (endoplasmic reticulum)

7753. KLMA_80006_ER no real function3
   KLMA_80006_misf_G1 → KLMA_80006_misf_G2  (endoplasmic reticulum)

7754. KLMA_80006_ER no real function4
   KLMA_80006_misf_G2 → KLMA_80006_misf_G3  (endoplasmic reticulum)

7755. KLMA 80006 GPImisfoldII
   KLMA_80006_misf_G3 → KLMA_80006_misf_G4  (endoplasmic reticulum)

7756. KLMA_80006_Survaliancecplx formation of misfoled protein_Yos9p_Hrd3p_Hrd1p_Usa1p_Der1p
   KLMA_80006_misf_G4 → KLMA_80006_misf_G5  (endoplasmic reticulum)

7757. KLMA 80006 ERAD sec Dsk2p Rad23p Uba1p complex
   KLMA 80006 misf G6 → KLMA 80006 misfolding  (cytoplasm)

7758. KLMA_80006_degradation_misfolding_c
   KLMA 80006 misfolding → KLMA 80006 subunit  (cytoplasm)

7759. r_KLMA_80006_subunit_degradation
   742 ATP + 742 H2O + KLMA 80006 subunit → 742 H+ + 742 ADP + 742 phosphate + 44 L-glycine + 53 L-serine + 19 L-glutamate + 18 L-glutamine + 16 L-aspartate + 53 L-alanine + 25 L-asparagine + 12 L-arginine + 36 L-threonine + 10 L-cysteine + 14 L-tryptophan + 17 L-methionine + 49 L-leucine + 42 L-valine + 59 L-isoleucine + 23 L-lysine + 18 L-proline + 7 L-histidine + 38 L-phenylalanine + 19 L-tyrosine  (cytoplasm)

7760. KLMA_80006_cycle_accumulation
   KLMA_80006_misf → KLMA_80006_misf2  (endoplasmic reticulum)

7761. KLMA_80006 Mature
   KLMA_80006[Golgi] → KLMA 80006 mature[Golgi]  (Golgi)

7762. KLMA_80007_ERAD2B
   KLMA_80007_misf → KLMA_80007_misf_G1  (endoplasmic reticulum)

7763. KLMA_80007_ER no real function3
   KLMA_80007_misf_G1 → KLMA_80007_misf_G2  (endoplasmic reticulum)

7764. KLMA_80007_ER no real function4
   KLMA_80007_misf_G2 → KLMA_80007_misf_G3  (endoplasmic reticulum)

7765. KLMA 80007 GPImisfoldII
   KLMA_80007_misf_G3 → KLMA_80007_misf_G4  (endoplasmic reticulum)

7766. KLMA_80007_Survaliancecplx formation of misfoled protein_Yos9p_Hrd3p_Hrd1p_Usa1p_Der1p
   KLMA_80007_misf_G4 → KLMA_80007_misf_G5  (endoplasmic reticulum)

7767. KLMA 80007 ERAD sec Dsk2p Rad23p Uba1p complex
   KLMA 80007 misf G6 → KLMA 80007 misfolding  (cytoplasm)

7768. KLMA_80007_degradation_misfolding_c
   KLMA 80007 misfolding → KLMA 80007 subunit  (cytoplasm)

7769. r_KLMA_80007_subunit_degradation
   735 ATP + 735 H2O + KLMA 80007 subunit → 735 H+ + 735 ADP + 735 phosphate + 44 L-glycine + 55 L-serine + 22 L-glutamate + 13 L-glutamine + 15 L-aspartate + 54 L-alanine + 24 L-asparagine + 10 L-arginine + 25 L-threonine + 11 L-cysteine + 13 L-tryptophan + 17 L-methionine + 50 L-leucine + 38 L-valine + 61 L-isoleucine + 27 L-lysine + 21 L-proline + 10 L-histidine + 39 L-phenylalanine + 18 L-tyrosine  (cytoplasm)

7770. KLMA_80007_cycle_accumulation
   KLMA_80007_misf → KLMA_80007_misf2  (endoplasmic reticulum)

7771. KLMA_80007 Mature
   KLMA_80007[Golgi] → KLMA 80007 mature[Golgi]  (Golgi)

7772. KLMA 80015 M9 ERAD2B
   KLMA_80015_M9_misf → KLMA_80015_M9_misf_G1  (endoplasmic reticulum)

7773. KLMA 80015 M9 GPImisfoldII
   KLMA_80015_M9_misf_G3 → KLMA_80015_M9_misf_G4  (endoplasmic reticulum)

7774. KLMA_80015_M9_Survaliancecplx formation of misfoled protein_Yos9p_Hrd3p_Hrd1p_Usa1p_Der1p
   KLMA_80015_M9_misf_G4 → KLMA_80015_M9_misf_G5  (endoplasmic reticulum)

7775. KLMA_80015_degradation_misfolding_c
   KLMA 80015 misfolding → KLMA 80015 subunit  (cytoplasm)

7776. r_KLMA_80015_subunit_degradation
   730 ATP + 730 H2O + KLMA 80015 subunit → 730 H+ + 730 ADP + 730 phosphate + 44 L-glycine + 53 L-serine + 17 L-glutamate + 17 L-glutamine + 18 L-aspartate + 36 L-alanine + 29 L-asparagine + 22 L-arginine + 26 L-threonine + 9 L-cysteine + 18 L-tryptophan + 23 L-methionine + 50 L-leucine + 45 L-valine + 42 L-isoleucine + 15 L-lysine + 23 L-proline + 11 L-histidine + 36 L-phenylalanine + 29 L-tyrosine  (cytoplasm)

7777. KLMA 80015 M9 cycle accumulation
   KLMA_80015_M9_misf → KLMA_80015_M9_misf2  (endoplasmic reticulum)

7778. KLMA 80015 M8 GLNG Golgi N linked glycosylation I sec Och1p complex
   3 GDP-alpha-D-mannose[Golgi] + KLMA 80015 M8[Golgi] → 3 GDP[Golgi] + KLMA 80015 M8 GNG G1[Golgi]  (Golgi)

7779. KLMA 80015 M8 GLNG Golgi N linked glycosylation II sec MPOLI complex
   3 GDP-alpha-D-mannose[Golgi] + KLMA 80015 M8 GNG G1[Golgi] → 3 GDP[Golgi] + KLMA 80015 M8 GNG G2[Golgi]  (Golgi)

7780. KLMA 80015 M8 GLNG Golgi N linked glycosylation III sec MPoLII complex
   23.4 GDP-alpha-D-mannose[Golgi] + KLMA 80015 M8 GNG G2[Golgi] → 23.4 GDP[Golgi] + KLMA 80015 M8 GNG G3[Golgi]  (Golgi)

7781. KLMA 80015 M8 GLNG Golgi N linked glycosylation II sec Mnn1p Mnn2p Mnn5p complex
   3 GDP-alpha-D-mannose[Golgi] + KLMA 80015 M8 GNG G3[Golgi] → 3 GDP[Golgi] + KLMA 80015 M8 GNG G4[Golgi]  (Golgi)

7782. KLMA_80015_M8_GNG_G4 Mature
   KLMA 80015 M8 GNG G4[Golgi] → KLMA 80015 M8 GNG G4 mature[Golgi]  (Golgi)

7783. KLMA_80021_ERAD2B
   KLMA_80021_misf → KLMA_80021_misf_G1  (endoplasmic reticulum)

7784. KLMA_80021_ER no real function3
   KLMA_80021_misf_G1 → KLMA_80021_misf_G2  (endoplasmic reticulum)

7785. KLMA_80021_ER no real function4
   KLMA_80021_misf_G2 → KLMA_80021_misf_G3  (endoplasmic reticulum)

7786. KLMA 80021 GPImisfoldII
   KLMA_80021_misf_G3 → KLMA_80021_misf_G4  (endoplasmic reticulum)

7787. KLMA_80021_Survaliancecplx formation of misfoled protein_Yos9p_Hrd3p_Hrd1p_Usa1p_Der1p
   KLMA_80021_misf_G4 → KLMA_80021_misf_G5  (endoplasmic reticulum)

7788. KLMA 80021 ERAD sec Dsk2p Rad23p Uba1p complex
   KLMA 80021 misf G6 → KLMA 80021 misfolding  (cytoplasm)

7789. KLMA_80021_degradation_misfolding_c
   KLMA 80021 misfolding → KLMA 80021 subunit  (cytoplasm)

7790. r_KLMA_80021_subunit_degradation
   1020 ATP + 1020 H2O + KLMA 80021 subunit → 1020 H+ + 1020 ADP + 1020 phosphate + 72 L-glycine + 69 L-serine + 41 L-glutamate + 27 L-glutamine + 36 L-aspartate + 55 L-alanine + 30 L-asparagine + 51 L-arginine + 49 L-threonine + 6 L-cysteine + 2 L-tryptophan + 20 L-methionine + 74 L-leucine + 60 L-valine + 53 L-isoleucine + 46 L-lysine + 20 L-proline + 17 L-histidine + 39 L-phenylalanine + 19 L-tyrosine  (cytoplasm)

7791. KLMA_80021_cycle_accumulation
   KLMA_80021_misf → KLMA_80021_misf2  (endoplasmic reticulum)

7792. KLMA_80021 Mature
   KLMA_80021[Golgi] → KLMA 80021 mature[Golgi]  (Golgi)

7793. KLMA_80028 folding into m
   KLMA 80028 peptide → KLMA 80028 folding  (mitochondrion)

7794. KLMA_80028 Misfolding
   KLMA 80028 folding → KLMA 80028 misfolding  (mitochondrion)

7795. KLMA_80028 Misfolding
   KLMA 80028 misfolding → KLMA 80028 subunit  (mitochondrion)

7796. KLMA 80037 OG M1 M9 ERAD2B
   KLMA_80037_OG_M1_M9_misf → KLMA_80037_OG_M1_M9_misf_G1  (endoplasmic reticulum)

7797. KLMA 80037 OG M1 M9 GPImisfoldII
   KLMA_80037_OG_M1_M9_misf_G3 → KLMA_80037_OG_M1_M9_misf_G4  (endoplasmic reticulum)

7798. KLMA 80037 OG M1 M9 sec Cue1p Ubc6p Ubc7p Hrd1p Hrd3p Der1p complex
   KLMA_80037_OG_M1_M9_misf_G4 → KLMA_80037_OG_M1_M9_misf_G5  (endoplasmic reticulum)

7799. KLMA 80037 OG M1 M9 ERADM2 sec Cue1p Ubc6p Ubc7p Doa10p complex
   KLMA_80037_OG_M1_M9_misf_G4 → KLMA_80037_OG_M1_M9_misf_G5  (endoplasmic reticulum)

7800. KLMA_80037_degradation_misfolding_c
   KLMA 80037 misfolding → KLMA 80037 subunit  (cytoplasm)

7801. r_KLMA_80037_subunit_degradation
   718 ATP + 718 H2O + KLMA 80037 subunit → 718 H+ + 718 ADP + 718 phosphate + 30 L-glycine + 44 L-serine + 14 L-glutamate + 16 L-glutamine + 17 L-aspartate + 32 L-alanine + 26 L-asparagine + 17 L-arginine + 18 L-threonine + 11 L-cysteine + 16 L-tryptophan + 12 L-methionine + 71 L-leucine + 31 L-valine + 48 L-isoleucine + 23 L-lysine + 30 L-proline + 13 L-histidine + 50 L-phenylalanine + 35 L-tyrosine  (cytoplasm)

7802. KLMA 80037 OG M1 M9 cycle accumulation
   KLMA_80037_OG_M1_M9_misf → KLMA_80037_OG_M1_M9_misf2  (endoplasmic reticulum)

7803. KLMA 80037 OG M1 M8 GLNG Golgi N linked glycosylation I sec Och1p complex
   5 GDP-alpha-D-mannose[Golgi] + KLMA 80037 OG M1 M8[Golgi] → 5 GDP[Golgi] + KLMA 80037 OG M1 M8 GNG G1[Golgi]  (Golgi)

7804. KLMA 80037 OG M1 M8 GLNG Golgi N linked glycosylation II sec MPOLI complex
   5 GDP-alpha-D-mannose[Golgi] + KLMA 80037 OG M1 M8 GNG G1[Golgi] → 5 GDP[Golgi] + KLMA 80037 OG M1 M8 GNG G2[Golgi]  (Golgi)

7805. KLMA 80037 OG M1 M8 GLNG Golgi N linked glycosylation III sec MPoLII complex
   39 GDP-alpha-D-mannose[Golgi] + KLMA 80037 OG M1 M8 GNG G2[Golgi] → 39 GDP[Golgi] + KLMA 80037 OG M1 M8 GNG G3[Golgi]  (Golgi)

7806. KLMA 80037 OG M1 M8 GLNG Golgi N linked glycosylation II sec Mnn1p Mnn2p Mnn5p complex
   5 GDP-alpha-D-mannose[Golgi] + KLMA 80037 OG M1 M8 GNG G3[Golgi] → 5 GDP[Golgi] + KLMA 80037 OG M1 M8 GNG G4[Golgi]  (Golgi)

7807. KLMA 80037 OG M1 M8 GNG G4 GLOG Golgi O linked manosylation I sec Kre2p ktr1p ktr3p complex
   6 GDP-alpha-D-mannose[Golgi] + KLMA 80037 OG M1 M8 GNG G4[Golgi] → 6 GDP[Golgi] + KLMA 80037 OG M1 M8 GNG G4 GOG G1[Golgi]  (Golgi)

7808. KLMA 80037 OG M1 M8 GNG G4 GLOG Golgi O linked manosylation II sec Mnn1p complex
   4 GDP-alpha-D-mannose[Golgi] + KLMA 80037 OG M1 M8 GNG G4 GOG G1[Golgi] → 4 GDP[Golgi] + KLMA 80037 OG M1 M8 GNG G4 GOG G2[Golgi]  (Golgi)

7809. KLMA_80037_OG_M1_M8_GNG_G4_GOG_G2 Mature
   KLMA 80037 OG M1 M8 GNG G4 GOG G2[Golgi] → KLMA 80037 OG M1 M8 GNG G4 GOG G2 mature[Golgi]  (Golgi)

7810. KLMA_80045_ERAD2B
   KLMA_80045_misf → KLMA_80045_misf_G1  (endoplasmic reticulum)

7811. KLMA_80045_ER no real function3
   KLMA_80045_misf_G1 → KLMA_80045_misf_G2  (endoplasmic reticulum)

7812. KLMA_80045_ER no real function4
   KLMA_80045_misf_G2 → KLMA_80045_misf_G3  (endoplasmic reticulum)

7813. KLMA 80045 GPImisfoldII
   KLMA_80045_misf_G3 → KLMA_80045_misf_G4  (endoplasmic reticulum)

7814. KLMA_80045_Survaliancecplx formation of misfoled protein_Yos9p_Hrd3p_Hrd1p_Usa1p_Der1p
   KLMA_80045_misf_G4 → KLMA_80045_misf_G5  (endoplasmic reticulum)

7815. KLMA 80045 ERAD sec Dsk2p Rad23p Uba1p complex
   KLMA 80045 misf G6 → KLMA 80045 misfolding  (cytoplasm)

7816. KLMA_80045_degradation_misfolding_c
   KLMA 80045 misfolding → KLMA 80045 subunit  (cytoplasm)

7817. r_KLMA_80045_subunit_degradation
   317 ATP + 317 H2O + KLMA 80045 subunit → 317 H+ + 317 ADP + 317 phosphate + 14 L-glycine + 25 L-serine + 15 L-glutamate + 8 L-glutamine + 12 L-aspartate + 10 L-alanine + 9 L-asparagine + 11 L-arginine + 7 L-threonine + 3 L-cysteine + 5 L-tryptophan + 10 L-methionine + 26 L-leucine + 25 L-valine + 6 L-isoleucine + 12 L-lysine + 10 L-proline + 10 L-histidine + 18 L-phenylalanine + 9 L-tyrosine  (cytoplasm)

7818. KLMA_80045_cycle_accumulation
   KLMA_80045_misf → KLMA_80045_misf2  (endoplasmic reticulum)

7819. KLMA_80045 Mature
   KLMA_80045[Golgi] → KLMA 80045 mature[Golgi]  (Golgi)

7820. KLMA_80045_mature_GLER3_final demand
   KLMA_80045_mature → KLMA_80045_folding  (endoplasmic reticulum)

7821. KLMA 80049 M9 ERAD2B
   KLMA_80049_M9_misf → KLMA_80049_M9_misf_G1  (endoplasmic reticulum)

7822. KLMA 80049 M9 GPImisfoldII
   KLMA_80049_M9_misf_G3 → KLMA_80049_M9_misf_G4  (endoplasmic reticulum)

7823. KLMA 80049 M9 sec Cue1p Ubc6p Ubc7p Hrd1p Hrd3p Der1p complex
   KLMA_80049_M9_misf_G4 → KLMA_80049_M9_misf_G5  (endoplasmic reticulum)

7824. KLMA 80049 M9 ERADM2 sec Cue1p Ubc6p Ubc7p Doa10p complex
   KLMA_80049_M9_misf_G4 → KLMA_80049_M9_misf_G5  (endoplasmic reticulum)

7825. KLMA_80049_degradation_misfolding_c
   KLMA 80049 misfolding → KLMA 80049 subunit  (cytoplasm)

7826. r_KLMA_80049_subunit_degradation
   625 ATP + 625 H2O + KLMA 80049 subunit → 625 H+ + 625 ADP + 625 phosphate + 35 L-glycine + 25 L-serine + 36 L-glutamate + 11 L-glutamine + 37 L-aspartate + 25 L-alanine + 22 L-asparagine + 22 L-arginine + 20 L-threonine + 3 L-cysteine + 7 L-tryptophan + 16 L-methionine + 54 L-leucine + 27 L-valine + 17 L-isoleucine + 36 L-lysine + 22 L-proline + 15 L-histidine + 28 L-phenylalanine + 24 L-tyrosine  (cytoplasm)

7827. KLMA 80049 M9 cycle accumulation
   KLMA_80049_M9_misf → KLMA_80049_M9_misf2  (endoplasmic reticulum)

7828. KLMA 80049 M8 GLNG Golgi N linked glycosylation I sec Och1p complex
   3 GDP-alpha-D-mannose[Golgi] + KLMA 80049 M8[Golgi] → 3 GDP[Golgi] + KLMA 80049 M8 GNG G1[Golgi]  (Golgi)

7829. KLMA 80049 M8 GLNG Golgi N linked glycosylation II sec MPOLI complex
   3 GDP-alpha-D-mannose[Golgi] + KLMA 80049 M8 GNG G1[Golgi] → 3 GDP[Golgi] + KLMA 80049 M8 GNG G2[Golgi]  (Golgi)

7830. KLMA 80049 M8 GLNG Golgi N linked glycosylation III sec MPoLII complex
   23.4 GDP-alpha-D-mannose[Golgi] + KLMA 80049 M8 GNG G2[Golgi] → 23.4 GDP[Golgi] + KLMA 80049 M8 GNG G3[Golgi]  (Golgi)

7831. KLMA 80049 M8 GLNG Golgi N linked glycosylation II sec Mnn1p Mnn2p Mnn5p complex
   3 GDP-alpha-D-mannose[Golgi] + KLMA 80049 M8 GNG G3[Golgi] → 3 GDP[Golgi] + KLMA 80049 M8 GNG G4[Golgi]  (Golgi)

7832. KLMA_80049_M8_GNG_G4 Mature
   KLMA 80049 M8 GNG G4[Golgi] → KLMA 80049 M8 GNG G4 mature[Golgi]  (Golgi)

7833. KLMA_80049_M8_GNG_G4_mature_GLER3_final demand
   KLMA_80049_mature → KLMA_80049_folding  (endoplasmic reticulum)

7834. KLMA_80054_ERAD2B
   KLMA_80054_misf → KLMA_80054_misf_G1  (endoplasmic reticulum)

7835. KLMA_80054_ER no real function3
   KLMA_80054_misf_G1 → KLMA_80054_misf_G2  (endoplasmic reticulum)

7836. KLMA_80054_ER no real function4
   KLMA_80054_misf_G2 → KLMA_80054_misf_G3  (endoplasmic reticulum)

7837. KLMA 80054 GPImisfoldII
   KLMA_80054_misf_G3 → KLMA_80054_misf_G4  (endoplasmic reticulum)

7838. KLMA_80054_Survaliancecplx formation of misfoled protein_Yos9p_Hrd3p_Hrd1p_Usa1p_Der1p
   KLMA_80054_misf_G4 → KLMA_80054_misf_G5  (endoplasmic reticulum)

7839. KLMA 80054 ERAD sec Dsk2p Rad23p Uba1p complex
   KLMA 80054 misf G6 → KLMA 80054 misfolding  (cytoplasm)

7840. KLMA_80054_degradation_misfolding_c
   KLMA 80054 misfolding → KLMA 80054 subunit  (cytoplasm)

7841. r_KLMA_80054_subunit_degradation
   751 ATP + 751 H2O + KLMA 80054 subunit → 751 H+ + 751 ADP + 751 phosphate + 41 L-glycine + 56 L-serine + 24 L-glutamate + 9 L-glutamine + 23 L-aspartate + 51 L-alanine + 26 L-asparagine + 16 L-arginine + 28 L-threonine + 10 L-cysteine + 15 L-tryptophan + 12 L-methionine + 64 L-leucine + 45 L-valine + 48 L-isoleucine + 32 L-lysine + 22 L-proline + 8 L-histidine + 34 L-phenylalanine + 15 L-tyrosine  (cytoplasm)

7842. KLMA_80054_cycle_accumulation
   KLMA_80054_misf → KLMA_80054_misf2  (endoplasmic reticulum)

7843. KLMA_80054 Mature
   KLMA_80054[Golgi] → KLMA 80054 mature[Golgi]  (Golgi)

7844. KLMA 80062 M9 ERAD2B
   KLMA_80062_M9_misf → KLMA_80062_M9_misf_G1  (endoplasmic reticulum)

7845. KLMA 80062 M9 GPImisfoldII
   KLMA_80062_M9_misf_G3 → KLMA_80062_M9_misf_G4  (endoplasmic reticulum)

7846. KLMA 80062 M9 sec Cue1p Ubc6p Ubc7p Hrd1p Hrd3p Der1p complex
   KLMA_80062_M9_misf_G4 → KLMA_80062_M9_misf_G5  (endoplasmic reticulum)